2126740.109 (emmamglass/ProbioticsAndWomensHealth): Reactions with no subsystem
Organism: Clostridium fessum
101 reactions and 110 genes.
Gene identifiers with a prefix, such as cbol:CGC65_10355, appear to be sequence matches in KEGG and can belong to other species.

reaction | equation | compartment | EC | gene rule | PMID
rxn02875_c: N-Acetylmuramoyl-Ala amidohydrolase | N-Acetylmuramoyl-Ala + H2O <-> N-Acetyl-D-muramoate + L-Alanine | cytosol | 3.5.1.28 | cbol:CGC65_10355 or mfun:GXM21_11215 or bwe:BcerKBAB4_5027 or len:LEP3755_00030 or csh:Closa_3292 or cbei:LF65_02596 or cso:CLS_19770 or csh:Closa_0335 or csr:Cspa_c56670 or soi:I872_06310 or asb:RATSFB_0177 or cso:CLS_03410 or roc:HF520_02550 or cth:Cthe_0605 or bmyo:BG05_4820 or bprs:CK3_32710 or blau:DQQ01_01070 or bmyc:DJ92_2285 | -
protein_rxn: Protein biosynthesis | 0.5 L-Alanine + 0.25 L-Arginine + 0.5 L-Asparagine + 0.5 L-Aspartate + 0.05 L-Cysteine + 0.25 L-Glutamine + 0.5 L-Glutamate + 0.5 Glycine + 0.05 L-Histidine + 0.5 L-Isoleucine + 0.5 L-Leucine + 0.5 L-Lysine + 0.25 L-Methionine + 0.5 L-Phenylalanine + 0.25 L-Proline + 0.5 L-Serine + 0.5 L-Threonine + 0.05 L-Tryptophan + 0.25 L-Tyrosine + 0.5 L-Valine + H2O + 20 ATP -> Protein biosynthesis + 20 ADP + 20 Phosphate | cytosol | - | - | -
biomass_GmPos: Biomass Reaction | 0.4 Protein biosynthesis + 0.15 RNA transcription + 0.05 DNA replication + 0.05 Lipid + 0.2 Cell Wall polymer + 0.2 Cofactor Pool + 20 H2O + 20 ATP -> Biomass + 20 ADP + 20 Phosphate | cytosol | - | - | -
rxn35454_c: (FeFe)-hydrogenase | 2 Reducedferredoxin + 2 H+ <-> 2 Oxidizedferredoxin + H2 | cytosol | 1.12.7.2, 1.12.99.- | hor:Hore_02090 or dalk:DSCA_39340 or dwd:DSCW_39420 or eel:EUBELI_01405 | -
rxn35488_c: Hydrogen-sulfide:ferredoxin oxidoreductase | 7 H+ + Selenite + 6 Reducedferredoxin <-> 3 H2O + Selenide + 6 Oxidizedferredoxin | cytosol | 1.8.7.1 | bprl:CL2_13300 | -
rxn41598_c | 12 Reduced-ferredoxins + 40 H2O + 40 ATP + N2 <-> 12 Oxidized-ferredoxins + 40 ADP + 40 Phosphate + 2 NH3 + 26 H+ + 3 H2 | cytosol | 1.18.6.2 | - | -
rxn28181_c: RXN-11281 | neryl cation <-> alpha-terpinyl cation + H2 | cytosol | - | - | -
rxn12776_c: Phenylacetyl-CoA oxygenase/reductase | O2 + Phenylacetyl-CoA + H2 <-> 1,2-Dihydroxy-1,2-dihydrophenylacetyl-CoA | cytosol | - | - | -
rxn12772_c: 1,2-Dihydroxy-1,2-dihydrophenylacetyl-CoA Hydratase/Isomerase/Ketothiolase complex | 1,2-Dihydroxy-1,2-dihydrophenylacetyl-CoA + 2 H2O + CoA <-> Acetyl-CoA + H+ + (3S)-3-Hydroxyadipyl-CoA + H2 | cytosol | - | - | -
rxn34705_c: Acetyl-Coa Carboxylase (Biotin-Dependent) | Carboxybiotin-carboxyl-carrier protein + Acetyl-CoA <-> Holo-[carboxylase] + Malonyl-CoA | cytosol | 6.4.1.2 | lfr:LC40_0226 | -
rxn10029_c: B-Ketoacyl Synthetase (Octadecanoate) | 16 NADPH + Acetyl-CoA + 23 H+ + 8 Malonyl-CoA -> ocdca + 7 H2O + 16 NADP + 9 CoA + 8 CO2 | cytosol | - | - | -
rxn08822_c: Lysophospholipase L2 (2-acylglycerophosphotidate, n-C18:0) | 2-octadecanoyl-sn-glycerol 3-phosphate + H2O <-> 2 H+ + Glycerol-3-phosphate + ocdca | cytosol | 3.1.1.5 | - | -
rxn08547_c: glycerol-3-phosphate acyltransferase (C14:0) | Glycerol-3-phosphate + Myristoyl-ACP <-> ACP + 1-tetradecanoyl-sn-glycerol 3-phosphate | cytosol | 2.3.1.15 | - | -
rxn08084_c: 1-tetradecanoyl-sn-glycerol 3-phosphate O-acyltransferase (n-C14:0) | 1-tetradecanoyl-sn-glycerol 3-phosphate + H+ + Myristoyl-ACP <-> 1,2-ditetradecanoyl-sn-glycerol 3-phosphate + ACP | cytosol | 2.3.1.51 | - | -
rxn08295_c: diacylglycerol kinase (n-C14:0) | 1,2-Diacyl-sn-glycerol ditetradecanoyl + ATP <-> 1,2-ditetradecanoyl-sn-glycerol 3-phosphate + ADP | cytosol | 2.7.1.107 | - | -
rxn08200_c: CDP-Diacylglycerol pyrophostatase (n-C14:0) | CDP-1,2-ditetradecanoylglycerol + H2O <-> CMP + H+ + 1,2-ditetradecanoyl-sn-glycerol 3-phosphate | cytosol | 3.6.1.26 | - | -
rxn10202_c: Glycerol-3-Phosphate: Acyl-Coa Acyltransferase (16:0) | H+ + Glycerol-3-phosphate + Palmitoyl-CoA <-> 1-hexadecanoyl-sn-glycerol 3-phosphate + CoA | cytosol | 2.3.1.15 | - | -
rxn10211_c: palmitoyl-1-acylglycerol-3-phosphate O-acyltransferase | Palmitoyl-CoA + 1-hexadecanoyl-sn-glycerol 3-phosphate <-> CoA + 1,2-dihexadecanoyl-sn-glycerol 3-phosphate | cytosol | 2.3.1.51 | - | -
rxn08202_c: CDP-Diacylglycerol pyrophostatase (n-C16:0) | CDP-1,2-dihexadecanoylglycerol + H2O <-> 1,2-dihexadecanoyl-sn-glycerol 3-phosphate + CMP + H+ | cytosol | 3.6.1.26 | - | -
rxn34879_c: diacylglycerol kinase (n-C16:0) | ATP + 1,2-Diacyl-sn-glycerol dihexadecanoyl <-> ADP + 1,2-dihexadecanoyl-sn-glycerol 3-phosphate | cytosol | 2.7.1.107 | - | -
rxn09109_c: Phosphatidylglycerol synthase (n-C14:0) | Glycerol-3-phosphate + CDP-1,2-ditetradecanoylglycerol <-> CMP + Phosphatidylglycerophosphate ditetradecanoyl | cytosol | 2.7.8.5 | - | -
lipid_rxn: Lipid composition | 0.005 Phosphatidylglycerophosphate ditetradecanoyl + 0.005 Phosphatidylglycerophosphate dihexadecanoyl + 0.005 Diglucosyl-1,2 dipalmitoylglycerol + 0.005 Phosphatidylglycerol dioctadecanoyl + 0.005 Diglucosyl-1,2 dimyristoylglycerol + 0.005 Monoglucosyl-1,2 dipalmitoylglycerol + 0.005 Monoglucosyl-1,2 dimyristoylglycerol -> Lipid | cytosol | - | - | -
rxn09111_c: Phosphatidylglycerol synthase (n-C16:0) | Glycerol-3-phosphate + CDP-1,2-dihexadecanoylglycerol <-> CMP + Phosphatidylglycerophosphate dihexadecanoyl | cytosol | 2.7.8.5 | - | -
rxn09128_c: Phospholipase A1 (phosphatidate, n-C18:0) (periplasm) | H2O + 1,2-dioctadecanoyl-sn-glycerol 3-phosphate <-> H+ + ocdca + 2-octadecanoyl-sn-glycerol 3-phosphate | cytosol | 3.1.1.32 | - | -
rxn09420_c: fatty acid synthase (n-C8:0), lumped reaction | 6 NADPH + Acetyl-CoA + 8 H+ + 3 Malonyl-CoA -> 2 H2O + 6 NADP + 4 CoA + 3 CO2 + octanoate | cytosol | - | - | -
rxn15875_c: acetyl-CoA:phosphinothricin N-acetyltransferase | L-2-Amino-4-(hydroxymethylphosphinyl)butanoate + Acetyl-CoA <-> N-Acetylphinothricin + CoA + H+ | cytosol | 2.3.1.183 | sxi:SXIM_43020 | -
rxn09470_c: Fatty acid oxidation (double bond on even num. carbon), peroxisomal | Hexadecenoyl-CoA + 7 H2O + 7 NAD + NADPH + 7 O2 + 7 CoA <-> 7 NADH + NADP + 8 Acetyl-CoA + 7 H2O2 + 7 H+ | cytosol | - | - | -
cofactor_rxn: Cofactor Pool | 0.005 ABEE + 0.005 Mn2+ + 0.005 Na+ + 0.005 Ca2+ + 0.005 K+ + 0.005 BIOT + 0.005 PAN + 0.005 Pyridoxol + 0.005 Folate + 0.005 Nicotinamide + 0.005 Riboflavin + 0.005 Thiamin + 0.005 Co2+ + 0.005 Mg + 0.005 Fe2+ + 0.005 Cl- + 0.005 Acetyl-CoA + 0.0005 CoA + 0.0005 FAD + 0.005 NAD + 0.005 NADH + 0.005 NADP + 0.005 NADPH + 0.005 ATP + 0.005 ADP + 0.5 Phosphate + 0.005 PPi + 0.005 GTP + 0.005 GDP -> Cofactor Pool | cytosol | - | - | -
rxn28184_c: RXN-11289 | Isopentenyldiphosphate + DMAPP + H2 <-> PPi + 4 H+ + neryl diphosphate | cytosol | - | - | -
rxn28180_c: RXN-11280 | neryl diphosphate + 3 H+ <-> neryl cation + PPi | cytosol | - | - | -
rxn28183_c: RXN-11287 | alpha-terpinyl cation <-> H+ + (-)-beta-Phellandrene | cytosol | - | - | -
rxn34626_c: (S)-2-Acetolactate pyruvate-lyase (carboxylating) | 2-Hydroxyethyl-ThPP + Pyruvate <-> TPP + (2S)-2-hydroxy-2-methyl-3-oxobutanoate | cytosol | 2.2.1.6 | cso:CLS_19560 or cso:CLS_14090 or cso:CLS_02720 | -
rxn31792_c: (S)-2-Aceto-2-hydroxybutanoate pyruvate-lyase (carboxylating) | 2-Oxobutyrate + 2-Hydroxyethyl-ThPP <-> 2-Aceto-2-hydroxybutanoate + TPP | cytosol | 2.2.1.6 | cso:CLS_19560 or cso:CLS_14090 or cso:CLS_02720 | -
rxn33391_c: 2-Acetolactate pyruvate-lyase (carboxylating) | Pyruvate + 2-Hydroxyethyl-ThPP <-> TPP + ALCTT | cytosol | 2.2.1.6 | cso:CLS_19560 or cso:CLS_14090 or cso:CLS_02720 | -
rxn03264_c: Atp:L-Selenomethione S-Adenosyltransferase | Selenomethionine + H2O + ATP <-> Se-Adenosylselenomethionine + Phosphate + PPi + H+ | cytosol | 2.5.1.6 | bprs:CK3_12070 | -
rxn26310_c: Pled | 2 GTP <-> cdiGMP + 2 PPi + 2 H+ | cytosol | 2.7.7.65 | rbe:RBE_0973 or pht:BLM14_10260 or msj:MSSAC_2753 or acp:A2cp1_3625 or mhor:MSHOH_2111 or pdc:CDIF630_00650 or kst:KSMBR1_1896 or saci:Sinac_6650 or sphy:CHN51_07405 or ddf:DEFDS_0225 or dap:Dacet_1843 or acp:A2cp1_2397 or gba:J421_2715 or orm:HTY61_05640 or acre:ACRYA_1507 or dei:C4375_17490 or jaz:YQ44_17620 or bbe:BBR47_50760 or mls:MSLAZ_1145 | -
rxn15544_c: R05659 | 2-Inosose -> D-2,3-Diketo 4-deoxy-epi-inositol + H2O | cytosol | - | bco:Bcell_0372 | -
rxn32810_c: 3'(2'),5'-BISPHOSPHATE-NUCLEOTIDASE-RXN | Adenosine 3-5-bisphosphate + H2O -> Phosphate + AMP | cytosol | 3.1.3.7 | kst:KSMBR1_2007 or bprs:CK3_28880 or cso:CLS_08690 or dat:HRM2_10850 or cow:Calow_0870 | -
rxn06429_c: NADH:(quinone-acceptor) oxidoreductase | Vitamin K + NADH + H+ <-> Reduced Vitamin K + NAD | cytosol | 1.6.5.2 | nth:Nther_0880 or dat:HRM2_16600 or pta:HPL003_03345 | -
rxn32605_c: dTDPglucose 4-epimerase | dTDPglucose <-> dTDP-galactose | cytosol | 5.1.3.2 | bprm:CL3_28680 or bprl:CL2_24070 | -
rxn08458_c: Fadh2:Nad+ Oxidoreductase | NADH + FAD + H+ <-> NAD + FADH2 | cytosol | 1.5.1.37 | aeu:ACEE_11280 | -
rxn08521_c: Reduced-Riboflavin:Nad+ Oxidoreductase | NADH + 2 H+ + Riboflavin <-> Reduced riboflavin + NAD | cytosol | 1.5.1.30, 1.5.1.41 | aeu:ACEE_11280 | -
rxn06485_c: tRNA-guanine:queuine tRNA-ribosyltransferase | Base Q + tRNA guanine <-> tRNA queuine + Guanine | cytosol | 2.4.2.29 | cso:CLS_14040 or psf:PSE_3210 | -
rxn16221_c: CTP:tRNA cytidylyltransferase | CTP + tRNA with a 3' cytidine <-> tRNA with a 3' CC + PPi + H+ | cytosol | 2.7.7.72 | doa:AXF15_00215 or cso:CLS_12020 | -
rxn16223_c: ATP:tRNA adenylyltransferase | tRNA with a 3' CC + ATP <-> tRNA with a 3' CCA end + PPi + H+ | cytosol | 2.7.7.72 | doa:AXF15_00215 or cso:CLS_12020 | -
rxn14399_c: N-acyl-L-homoserine-lactone lactonohydrolase | N-Acyl-L-homoserine lactone + H2O <-> N-Acyl-L-homoserine + H+ | cytosol | 3.1.1.81 | sgp:SpiGrapes_2393 | -
rxn11663_c: 4-(phosphonooxy)threonine:NAD oxidoreductase | NAD + 4-(Phosphonooxy)-threonine -> NADH + CO2 + 3-Amino-2-oxopropyl phosphate | cytosol | 1.1.1.262 | rhj:HZY79_12550 | -
rxn21936_c: Os03g0599800 protein | UDP-L-arabinofuranose <-> UDP-L-arabinose | cytosol | 5.4.99.30 | rob:CK5_30280 | -
rxn02030_c: Acetaldehyde oxime hydro-lyase | Aldoxime <-> R-CN + H2O | cytosol | 4.99.1.5 | noh:G5V57_16060 | -
rxn14132_c: [enzyme]-S-sulfanylcysteine:tRNA-uridine sulfurtransferase(ATP-hydrolysing) | tRNA uridine + C15812 + ATP <-> tRNA containing s2U + C15811 + PPi + AMP | cytosol | 2.8.1.4 | rxy:Rxyl_1354 or cso:CLS_15080 | -
rxn03372_c: ATP:adenylylsulfate 3'-phosphotransferase | Adenylylselenate + ATP <-> 3'-Phosphoadenylylselenate + ADP + H+ | cytosol | 2.7.1.25 | por:APT59_06090 or xau:Xaut_1400 or rpc:RPC_4017 or pmob:HG718_01310 or brq:CIT40_27720 | -
rxn33497_c: Fructokinase | ATP + D-Fructose <-> ADP + H+ + D-fructose-6-phosphate | cytosol | 2.7.1.1, 2.7.1.4 | era:ERE_03900 or cthm:CFE_0367 or rum:CK1_23460 | -
rxn04051_c: precorrin-6Y C5,15-methyltransferase (decarboxylating) | Cobalt-precorrin 6B + 2 S-Adenosyl-L-methionine <-> Cobalt-precorrin 8 + CO2 + 2 S-Adenosyl-homocysteine + H+ | cytosol | 2.1.1.132 | bprm:CL3_26580 or mem:Memar_0508 | -
rxn15724_c: R08125 | Fructoselysine 6-phosphate + H2O <-> D-Lysine + beta-D-Glucose 6-phosphate | cytosol | 3.5.-.- | gfe:Gferi_09740 | -
rxn34191_c: Acylphosphatase | H2O + 1,3-Bisphospho-D-glycerate -> Phosphate + H+ + 3-Phosphoglycerate | cytosol | 3.6.1.7 | rum:CK1_15480 | -
rxn31437_c: Nicotinate Nucleotide Pyrophosphate Phosphoribosyltransferase Carboxylating | 3 Quinolinate + H+ + 5 PRPP -> 13 CO + 6 PPi + 3 Nicotinate ribonucleotide | cytosol | - | rho:RHOM_07325 | -
rxn11590_c: Dolichyl-phosphate-D-mannose:protein O-D-mannosyltransferase | Protein serine + Dolichyl phosphate D-mannose <-> O-D-Mannosylprotein + H+ + Dolichyl phosphate | cytosol | 2.4.1.109 | fpla:A4U99_04200 | -
rxn03282_c: rxn03282 | 5beta-Cholestane-3alpha,7alpha,26-triol + NAD <-> 3alpha,7alpha-Dihydroxy-5beta-cholestan-26-al + NADH + H+ | cytosol | 1.1.1.1 | bfr:BF1290 | -
rxn15882_c: ATP:N-acetyl-D-glucosamine 1-phosphotransferase | ATP + N-Acetyl-beta-D-glucosamine <-> 2-acetamido-2-deoxy-1-O-phosphonato-alpha-D-glucopyranose + ADP + H+ | cytosol | 2.7.1.162 | smq:SinmeB_3143 or mro:MROS_1678 | -
rxn34775_c: Melibiose Galactohydrolase (Glc-A) | H2O + Melibiose <-> Galactose + ALPHA-D-GLUCOSE | cytosol | - | mfun:GXM21_03335 | -
rxn29965_c: B-Galactosidase | D-Glucose + Galactose -> LACT + H2O | cytosol | 3.2.1.108, 3.2.1.23 | mbas:ALGA_0699 | -
rxn16485_c: UDP-glucose:ditrans,octacis-undecaprenyl-phosphate glucose phosphotransferase | (2Z,6Z,10Z,14Z,18Z,22Z,26Z,30Z,34E,38E)-3,7,11,15,19,23,27,31,35,39,43-undecamethyltetratetraconta-2,6,10,14,18,22,26,30,34,38,42-undecaen-1-yl phosphate + UDP-glucose <-> alpha-D-Glucopyranosyl-diphospho-ditrans,octacis-undecaprenol + UMP | cytosol | 2.7.8.31 | psu:Psesu_2996 or hmu:Hmuk_1450 or saci:Sinac_5390 | -
rxn06522_c: Monocarboxylic acid amide amidohydrolase | Monocarboxylic acid amide + H2O <-> NH3 + Carboxylic acid | cytosol | 3.5.1.4 | lagg:B0E33_10030 or vei:Veis_0353 | -
rxn35518_c: Aconitate Hydratase, Glyoxysome | Citrate <-> Isocitrate | cytosol | 4.2.1.3 | ain:Acin_0171 or capr:EQM14_05355 | -
rxn01684_c: Purine-Nucleoside:Phosphate Ribosyltransferase | Purine + Ribose 1-phosphate -> Nebularine + Phosphate | cytosol | 2.4.2.1 | cpy:Cphy_2032 or cso:CLS_28020 | -
rxn06741_c: Udp-N-Acetyl-D-Galactosamine:D-Glucuronyl-N-Acetyl-1,3-Beta-D-Galactosaminylproteoglycan Beta-1,4-N-Acetylgalactosaminyltransferase | D-Glucuronyl-N-acetyl-1,3-beta-D-galactosaminylproteoglycan + UDP-N-acetyl-D-galactosamine <-> N-Acetyl-beta-D-galactosaminyl-1,4-beta-D-glucuronyl-N-acetyl-1,3- beta-D-galactosaminylproteoglycan + UDP | cytosol | 2.4.1.175 | this:HZT40_01845 | -
rxn07241_c: Alpha-D-Glucuronate:N-Acetyl-Beta-D-Galactosaminyl-(1->4)-Beta-D-Glucuronosyl-Proteoglycan 3-Beta-Glucuronosyltransferase | N-Acetyl-beta-D-galactosaminyl-(1->4)-beta-D- glucuronosylproteoglycan + UDPglucuronate <-> beta-D-Glucuronosyl-(1->3)-N-acetyl-beta-D-galactosaminyl-(1->4)- beta-D-glucuronosylproteoglycan + UDP | cytosol | 2.4.1.226 | this:HZT40_01845 | -
rxn38078_c: Dihydrolipoamide Dehydrogenase | Dihydrolipoamide + NAD <-> NADH + H+ + Lipoamide | cytosol | 1.8.1.4 | csh:Closa_2861 | -
rxn30541_c: 3-Methyl-2-Oxobutanoate:Lipoamide Oxidoreductase(Decarboxylating And Acceptor-2-Methylpropanoylating) | Lipoamide + H+ + 3-Methyl-2-oxobutanoate -> S-(2-Methylpropionyl)-dihydrolipoamide + CO2 | cytosol | 1.2.4.4 | sta:STHERM_c19760 | -
rxn31250_c: 2-oxoisovalerate dehydrogenase, putative / 3-methyl-2-oxobutanoate dehydrogenase, putative / branched-chain alpha-keto acid dehydrogenase E1 alpha subunit, putative | 2-Oxo-3-methylvalerate + H+ + Lipoamide <-> S-(2-Methylbutanoyl)-dihydrolipoamide + CO2 | cytosol | 1.2.4.4 | sta:STHERM_c19760 | -
rxn31408_c: Hydrogen Sulfide Nadp Oxidoreductase | 3 H2O + NADP + H2S <-> NADPH + 5 H+ + Sulfite | cytosol | - | rpc:RPC_0660 | -
rxn33241_c: O3-Acetyl-L-serine acetate-lyase (adding hydrogen sulfide) | H2S2O3 + O-Acetyl-L-serine + trdrd <-> Sulfite + Acetate + H+ + L-Cysteine + trdox | cytosol | 2.5.1.47, 2.5.1.49 | rob:CK5_24170 or fpr:FP2_24380 or cso:CLS_27330 | -
rxn32907_c: O-Succinylhomoserine (Thiol)-Lyase | L-Cysteine + O-Succinyl-L-homoserine -> Cystathionine + Succinate + H+ | cytosol | 2.5.1.48 | rto:RTO_31710 | -
rxn09180_c: protoporphyrinogen oxidase (anaerobic) | 3 Fumarate + ProtoporphyrinogenIX <-> 3 Succinate + Protoporphyrin | cytosol | 1.3.3.4 | - | -
rxn28460_c: Protoporphyrinogen oxidase | 3 O2 + 6 H+ + ProtoporphyrinogenIX <-> 6 H2O + Protoporphyrin | cytosol | 1.3.3.4 | - | -
rxn11676_c: Acetyl-Phosphate Ammonia:Thioredoxin Disulfide Oxidoreductase(Glycine-Forming) | H2O + NH3 + Acetylphosphate + trdox <-> Phosphate + Glycine + H+ + trdrd | cytosol | 1.21.4.2 | - | -
rxn03094_c: Glycodeoxycholate amidohydrolase | Glycodeoxycholate + H2O <-> Deoxycholate + Glycine | cytosol | 3.5.1.24 | cmiu:B1H56_09150 | -
rxn03095_c: Taurodeoxycholate amidohydrolase | Taurodeoxycholate + H2O <-> Taurine + Deoxycholate | cytosol | 3.5.1.24 | cmiu:B1H56_09150 | -
rxn28381_c: Histidinol dehydrogenase | H2O + 2 NAD + L-Histidinol <-> 2 NADH + 3 H+ + L-Histidine | cytosol | 1.1.1.23 | cdf:CD630_15820 | -
teichoicacid_rxn: Teichoic acid biosynthesis | N-Acetyl-beta-D-mannosaminyl-1,4-N-acetyl-D- glucosaminyldiphosphoundecaprenol + CDPglycerol -> CMP + Teichoic acid | cytosol | - | - | -
GmPos_cellwall: Gram positive cell wall biosynthesis | 0.05 Teichoic acid + 1.5 generic peptidoglycan (mass) -> Cell Wall polymer | cytosol | - | - | -
rxn18910_c: Sodium Pump | H2O [extracellular] + ATP [cytosol] + 2 K+ [extracellular] + 3 Na+ [extracellular] <-> ADP [cytosol] + Phosphate [cytosol] + H+ [cytosol] + 2 K+ [cytosol] + 3 Na+ [cytosol] | several | 3.6.3.9, 7.2.2.l | - | -
dna_rxn: DNA replication | dATP + 0.5 dCTP + TTP + 0.5 dGTP + 4 ATP + H2O -> DNA replication + 4 ADP + 4 Phosphate + PPi | cytosol | - | - | -
rxn10280_c: palmitoyl-UDP-glucosyltransferase (monoglucosyl) | 1,2-Diacyl-sn-glycerol dihexadecanoyl + UDP-glucose <-> Monoglucosyl-1,2 dipalmitoylglycerol + UDP | cytosol | - | - | -
rxn10271_c: palmitoyl-UDP-glucosyltransferase (diglucosyl) | UDP-glucose + Monoglucosyl-1,2 dipalmitoylglycerol <-> UDP + Diglucosyl-1,2 dipalmitoylglycerol | cytosol | - | - | -
rxn18920_c: 4-Aminobenzoate Hydroxylase | NADH-P-OR-NOP + O2 + 2 H+ + ABEE <-> NAD(P)+ + H2O + CO2 + p-Aminophenol | cytosol | 1.14.13.27 | - | -
rxn20769_c: Nitric Oxide,Nad(P)H:Oxygen Oxidoreductase | 2 NO + 2 O2 + NADH-P-OR-NOP <-> 2 Nitrate + H+ + NAD(P)+ | cytosol | 1.14.12.17 | - | -
rxn16597_c: Nitrite:Nitrite Oxidoreductase | 3 Nitrite <-> H2O + H+ + Nitrate + 2 NO | cytosol | 1.7.6.1 | - | -
rxn40643_c | 4 O2 + 2 L-Arginine + 4 H+ + 3 Reduced-flavodoxins <-> 4 H2O + 2 Citrulline + 2 NO + 3 Oxidized-flavodoxins | cytosol | 1.14.14.47 | - | -
rxn09459_c: Palmitoyl-CoA desaturase (n-C16:0CoA -> n-C16:1CoA) | NADPH + O2 + 2 H+ + Palmitoyl-CoA <-> 2 H2O + NADP + Hexadecenoyl-CoA | cytosol | - | - | -
rxn10281_c: myristoyl-UDP-glucosyltransferase (monoglucosyl) | UDP-glucose + 1,2-Diacyl-sn-glycerol ditetradecanoyl <-> UDP + Monoglucosyl-1,2 dimyristoylglycerol | cytosol | - | - | -
rxn10272_c: myristoyl-UDP-glucosyltransferase (diglucosyl) | Monoglucosyl-1,2 dimyristoylglycerol + UDP-glucose <-> Diglucosyl-1,2 dimyristoylglycerol + UDP | cytosol | - | - | -
peptidoglycan_rxn: Peptidoglycan synthesis | Undecaprenyl-diphospho-N-acetylmuramoyl-(N-acetylglucosamine)-L-alanyl-gamma-D-glutamyl-L-lysyl-D-alanyl-D-alanine + Undecaprenyl-diphospho-N-acetylmuramoyl--N-acetylglucosamine-L-ala-D-glu-meso-2-6-diaminopimeloyl-D-ala-D-ala + 4 ATP + H2O -> generic peptidoglycan (mass) + Bactoprenyl diphosphate + 0.5 D-Alanine + 4 ADP + 4 Phosphate | cytosol | - | - | -
rxn36077_c: alcohol dehydrogenase [NAD(P)+] | NAD + H+ + Fenchyl alcohol <-> NADH + (S)-(-)-Citronellal | cytosol | 1.1.1.71 | - | -
rxn36503_c: Aldehyde Dehydrogenase [Nad(P)+] | (S)-(-)-Citronellal + H2O + NADP <-> NADPH + Decanoate | cytosol | 1.2.1.5 | - | -
rxn09370_c: uricase | 2 H2O + O2 + Urate -> CO2 + H2O2 + Allantoin | cytosol | 1.7.3.3 | - | -
rna_rxn: RNA transcription | 0.5 CTP + 0.5 UTP + 2 ATP + 0.5 GTP + H2O -> RNA transcription + 2 ADP + 2 Phosphate + PPi | cytosol | - | - | -
rxn32425_c: Cyanoglycoside glucohydrolase | Cyanoglycoside + H2O <-> Cyanohydrin + D-Glucose | cytosol | 3.2.1.21 | now:GBF35_11770 or lacy:A4V08_36015 | -
rxn06822_c: UDPglucose:(S)-4-hydroxymandelonitrile beta-D-glucosyltransferase | UDP-glucose + Cyanohydrin <-> Cyanoglycoside + UDP | cytosol | 2.4.1.178, 2.4.1.63, 2.4.1.85 | - | -
rxn08224_c: cardiolipin hydrolase (periplasm, n-C18:0) | cardiolipin tetraoctadecanoyl + H2O <-> 1,2-dioctadecanoyl-sn-glycerol 3-phosphate + Phosphatidylglycerol dioctadecanoyl | cytosol | - | - | -
rxn08231_c: cardiolipin synthase (periplasmic, n-C18:0) | 2 Phosphatidylglycerol dioctadecanoyl <-> Glycerol + cardiolipin tetraoctadecanoyl | cytosol | - | - | -

Genes: cbol:CGC65_10355, mfun:GXM21_11215, bwe:BcerKBAB4_5027, len:LEP3755_00030, csh:Closa_3292, cbei:LF65_02596, cso:CLS_19770, csh:Closa_0335, csr:Cspa_c56670, soi:I872_06310, asb:RATSFB_0177, cso:CLS_03410, roc:HF520_02550, cth:Cthe_0605, bmyo:BG05_4820, bprs:CK3_32710, blau:DQQ01_01070, bmyc:DJ92_2285, hor:Hore_02090, dalk:DSCA_39340, dwd:DSCW_39420, eel:EUBELI_01405, cso:CLS_19560, cso:CLS_14090, cso:CLS_02720, bprs:CK3_12070, rbe:RBE_0973, pht:BLM14_10260, msj:MSSAC_2753, acp:A2cp1_3625, mhor:MSHOH_2111, pdc:CDIF630_00650, kst:KSMBR1_1896, saci:Sinac_6650, sphy:CHN51_07405, ddf:DEFDS_0225, dap:Dacet_1843, acp:A2cp1_2397, gba:J421_2715, orm:HTY61_05640, acre:ACRYA_1507, dei:C4375_17490, jaz:YQ44_17620, bbe:BBR47_50760, mls:MSLAZ_1145, bco:Bcell_0372, kst:KSMBR1_2007, bprs:CK3_28880, cso:CLS_08690, dat:HRM2_10850, cow:Calow_0870, nth:Nther_0880, dat:HRM2_16600, pta:HPL003_03345, bprm:CL3_28680, bprl:CL2_24070, lfr:LC40_0226, sxi:SXIM_43020, aeu:ACEE_11280, cso:CLS_14040, psf:PSE_3210, doa:AXF15_00215, cso:CLS_12020, sgp:SpiGrapes_2393, rhj:HZY79_12550, rob:CK5_30280, noh:G5V57_16060, sta:STHERM_c19760, now:GBF35_11770, lacy:A4V08_36015, rxy:Rxyl_1354, cso:CLS_15080, por:APT59_06090, xau:Xaut_1400, rpc:RPC_4017, pmob:HG718_01310, brq:CIT40_27720, era:ERE_03900, cthm:CFE_0367, rum:CK1_23460, rob:CK5_24170, fpr:FP2_24380, cso:CLS_27330, bprm:CL3_26580, mem:Memar_0508, rto:RTO_31710, gfe:Gferi_09740, rum:CK1_15480, rho:RHOM_07325, fpla:A4U99_04200, bprl:CL2_13300, bfr:BF1290, smq:SinmeB_3143, mro:MROS_1678, mfun:GXM21_03335, psu:Psesu_2996, hmu:Hmuk_1450, saci:Sinac_5390, lagg:B0E33_10030, vei:Veis_0353, ain:Acin_0171, capr:EQM14_05355, cpy:Cphy_2032, cso:CLS_28020, this:HZT40_01845, csh:Closa_2861, rpc:RPC_0660, mbas:ALGA_0699, cmiu:B1H56_09150, cdf:CD630_15820